TRUNC_100 (petemeng/metagenomics-best-practices): adenosylcobinamide-GDP biosynthesis from cobyrinate a,c-diamide
Organism: an organism or community that the file does not name
5 reactions and 1 gene.

1. ATP:cobinamide Cobeta-adenosyltransferase, EC 2.5.1.17
   ATP + Cobinamide ⇌ Triphosphate + Adenosyl cobinamide  (cytosol)
   Genes: TRUNC_100__k141_21507_76

2. ATP:cob(I)yrinic acid-a,c-diamide Cobeta-adenosyltransferase, EC 2.5.1.17
   ATP + Cob(I)yrinate diamide ⇌ Triphosphate + Adenosyl cobyrinate diamide  (cytosol)
   Genes: TRUNC_100__k141_21507_76

3. ATP:cob(I)alamin Co-beta-adenosyltransferase, EC 2.5.1.17
   ATP + Cbl ⇌ Triphosphate + Calomide  (cytosol)
   Genes: TRUNC_100__k141_21507_76

4. cob(I)alamin adenosyltransferase, EC 2.5.1.17
   H2O + ATP + Cbl → H+ + Phosphate + PPi + Calomide  (cytosol)
   Genes: TRUNC_100__k141_21507_76

5. cob(II)yrinic acid-a,c-diamide:FMN oxidoreductase, EC 2.5.1.17
   FMNH2 + 2 Cob(II)yrinate diamide ⇌ 3 H+ + FMN + 2 Cob(I)yrinate diamide  (cytosol)
   Genes: TRUNC_100__k141_21507_76